filtered-Reactions.tbl (DriesClose/Validation-PaRMMoSaHN): L-histidine degradation I
Organism: an organism or community that the file does not name
3 reactions and 10 genes.

1. L-histidine ammonia-lyase (urocanate-forming), EC 4.3.1.3
   L-Histidine => NH3 + Urocanate  (cytosol)
   Genes: NOEMGP_00750 or NOEMGP_14320 or NOEMGP_14570 or NOEMGP_14590 or NOEMGP_16815

2. 4,5-Dihydro-4-oxo-5-imidazolepropanoate hydro-lyase, EC 4.2.1.49
   H2O + Urocanate => H+ + 4-Imidazolone-5-propanoate  (cytosol)
   Genes: NOEMGP_09955 or NOEMGP_14360 or NOEMGP_16805

3. 4-imidazolone-5-propanoate amidohydrolase, EC 3.5.2.7
   H+ + H2O + 4-Imidazolone-5-propanoate => N-Formimino-L-glutamate  (cytosol)
   Genes: NOEMGP_14355 or NOEMGP_16800